blankName (bioengtaltech/eciYali5-GEM): Pantothenate and CoA biosynthesis
Organism: Yarrowia lipolytica CLIB122
12 reactions and 10 genes.

- ATP [mitochondrion] + 3'-dephospho-CoA [mitochondrion] + 2.57974 prot_Q6C296 [cytoplasm] → ADP [mitochondrion] + H+_p+1 [mitochondrion] + coenzyme A [mitochondrion]. dephospho-CoA kinase, encoded by YALI0F09625g.
- 2-acetyllactic acid [mitochondrion] + NADPH [mitochondrion] + H+_p+1 [mitochondrion] + 12.517 prot_Q6CAF8 [cytoplasm] → (R)-2,3-dihydroxy-3-methylbutanoate [mitochondrion] + NADP(+) [mitochondrion]. acetohydroxy acid isomeroreductase, encoded by YALI0D03135g.
- 5,10-methylenetetrahydrofolate [mitochondrion] + H2O [mitochondrion] + 3-methyl-2-oxobutanoate [mitochondrion] + 2.77408 prot_Q6CE35 [cytoplasm] → 2-dehydropantoate [mitochondrion] + THF [mitochondrion]. 3-methyl-2-oxobutanoate hydroxymethyltransferase, encoded by YALI0B18898g.
- ATP + pantetheine + 6.87579 prot_Q6C7T7 → H+_p+1 + ADP + pantetheine 4'-phosphate in the cytoplasm. ATP:pantothenate 4'-phosphotransferase, encoded by YALI0D25476g.
- H+_p+1 + NADPH + 2-dehydropantoate + 0.35014 prot_Q6C0X8 → NADP(+) + (R)-pantoate in the cytoplasm. 2-dehydropantoate 2-reductase, encoded by YALI0F20900g.
- ATP + beta-alanine + (R)-pantoate + 1.08464 prot_Q6CFK9 → H+_p+1 + diphosphate + (R)-pantothenate + AMP in the cytoplasm. pantothenate synthase, encoded by YALI0B06006g.
- H+_p+1 + ATP + pantetheine 4'-phosphate + 0.372439 prot_Q6C8I1 → diphosphate + 3'-dephospho-CoA in the cytoplasm. pantetheine-phosphate adenylyltransferase, encoded by YALI0D19426g.
- ATP + 3'-dephospho-CoA + 2.57974 prot_Q6C296 → H+_p+1 + ADP + coenzyme A in the cytoplasm. dephospho-CoA kinase, encoded by YALI0F09625g.
- H+_p+1 + N-[(R)-4-phosphonopantothenoyl]-L-cysteine + 4.30163 prot_Q6C6T7 + 5.25402 prot_Q6CCV1 → carbon dioxide + pantetheine 4'-phosphate in the cytoplasm. phosphopantothenoylcysteine decarboxylase, encoded by YALI0E06413g and YALI0C06281g.
- ATP + (R)-pantothenate + 2.85325 prot_Q6C7T7 → H+_p+1 + ADP + (R)-4'-phosphopantothenic acid in the cytoplasm. pantothenate kinase, encoded by YALI0D25476g.
- CTP + L-cysteine + (R)-4'-phosphopantothenic acid + 3.66178 prot_Q6CCS2 → H+_p+1 + diphosphate + N-[(R)-4-phosphonopantothenoyl]-L-cysteine + CMP in the cytoplasm. phosphopantothenate-cysteine ligase, encoded by YALI0C06996g.
- ATP + N-pantothenoylcysteine + 6.87579 prot_Q6C7T7 → H+_p+1 + ADP + N-[(R)-4-phosphonopantothenoyl]-L-cysteine in the cytoplasm. ATP:pantothenate 4'-phosphotransferase, encoded by YALI0D25476g.